One subsystem of AGORA2 Salmonella enterica subsp enterica serovar Agona str 14 E 05, a genome-scale metabolic model of Salmonella enterica subsp enterica serovar Agona str 14 E 05, version 2.01: 8 reactions and 20 genes.

1. N-acetylglutamate synthase, EC 2.3.1.1
   Acetyl-CoA + L-glutamate => N-acetyl-L-glutamate(2-) + CoA + H+  (cytosol)
   Genes: 1265659.3.604_1.peg

2. Acetylornithine deacetylase, reversible, EC 3.5.1.14, 3.5.1.16
   N(2)-acetyl-L-ornithine + H2O <=> Acetate + Ornithine  (cytosol)
   Genes: 1265659.3.33.peg or 1265659.3.3418_10.peg or 1265659.3.3903.peg

3. Glycine Amidinotransferase, Cytosolic, EC 2.1.4.1
   L-arginine + Glycine <=> guanidinoacetic acid + Ornithine  (cytosol)
   Genes: SA14_RS17065 or SA14_RS16005 or SA14_RS25225 or WP_000130175.1

4. ornithine carbamoyltransferase, EC 2.1.3.3
   Carbamoyl phosphate + Ornithine <=> L-citrulline + H+ + phosphate  (cytosol)
   Genes: 1265659.3.4414_21.peg or 1265659.3.4420_21.peg

5. Ornithine Decarboxylase, EC 4.1.1.17
   H+ + Ornithine => CO2 + Putrescine  (cytosol)
   Genes: (SA14_RS10255 or WP_000839737.1 or WP_001292402.1 or SA14_RS08065) or (SA14_RS07615 or SA14_RS09775 or WP_000132306.1 or WP_000056587.1)

6. Spermidine Synthase, EC 2.5.1.16
   S-Adenosylmethioninamine + Putrescine => 5-Methylthioadenosine + H+ + Spermidine  (cytosol)
   Genes: SA14_RS26300

7. N-acetyl-g-glutamyl-phosphate reductase, EC 1.2.1.38
   2-acetamido-5-oxopentanoate + NADP+ + phosphate <=> N-acetyl-L-gamma-glutamyl phosphate(3-) + H+ + NADPH  (cytosol)
   Genes: 1265659.3.4084.peg

8. L-Glutamate 5-Semialdehyde Dehydratase (Spontaneous)
   L-Glutamate 5-semialdehyde => 1-Pyrroline-5-carboxylate + H2O + H+  (cytosol)

Genes: 1265659.3.604_1.peg, 1265659.3.33.peg, 1265659.3.3418_10.peg, 1265659.3.3903.peg, 1265659.3.4084.peg, SA14_RS17065, SA14_RS16005, SA14_RS25225, WP_000130175.1, 1265659.3.4414_21.peg, 1265659.3.4420_21.peg, SA14_RS10255, WP_000839737.1, WP_001292402.1, SA14_RS08065, SA14_RS07615, SA14_RS09775, WP_000132306.1, WP_000056587.1, SA14_RS26300

Subsystem: Urea cycle